ketogluconate metabolism in an organism or community that the file does not name
Subsystem of output_orthofinder_from_IAI1 (PaulineGHG/aucomana), a genome-scale metabolic model of an organism or community that the file does not name. It holds 3 reactions and 3 genes.

reaction | equation | compartment | EC | gene rule | PMID
1.1.1.215-RXN: 2-oxo-carboxylic acid reductase (glyoxalate reductase) (2-ketoaldonate reductase) | 2-keto-D-gluconate + NADPH + H+ -> D-gluconate + NADP+ | cytosol | - | CP000802_1_3757 | -
1.1.1.274-RXN: 2,5-diketo-D-gluconate reductase A | 2-keto-D-gluconate + NADP+ <-> H+ + NADPH + 2,5-didehydro-D-gluconate | cytosol | - | (CP000802_1_0212) or (CP000802_1_3188) | -
RXN0-7020: 2,5-diketo-D-gluconate reductase A | 2,5-didehydro-D-gluconate + NADPH + H+ -> 2-keto-L-gulonate + NADP+ | cytosol | - | (CP000802_1_0212) or (CP000802_1_3188) | -